Pathway: Monobactam biosynthesis - Escherichia sp. F1
KEGG pathway esf00261
Organism: Escherichia sp. F1 (Prokaryotes > Bacteria > Enterobacteria > Escherichia)
Derived from the reference map by orthology, which does not show that the pathway is active here.
Only part of this genome's gene assignments is listed here.
Class: Metabolism > Biosynthesis of other secondary metabolites

## Reactions
  L-Aspartate => 4-Phospho-L-aspartate. ATP + L-Aspartate <=> ADP + 4-Phospho-L-aspartate (R00480, EC 2.7.2.4). Catalysed by aspartate kinase: lysC (ACK8NJ_22150); bifunctional aspartokinase / homoserine dehydrogenase 1: thrA (ACK8NJ_19855).
  Sulfate => Adenylyl sulfate. ATP + Sulfate <=> Diphosphate + Adenylyl sulfate (R00529, EC 2.7.7.4). Catalysed by sulfate adenylyltransferase subunit 1: cysN (ACK8NJ_05200); sulfate adenylyltransferase subunit 2: cysD (ACK8NJ_05195).
  Pyruvate + L-Aspartate 4-semialdehyde => (2S,4S)-4-Hydroxy-2,3,4,5-tetrahydrodipicolinate. L-Aspartate 4-semialdehyde + Pyruvate <=> (2S,4S)-4-Hydroxy-2,3,4,5-tetrahydrodipicolinate + H2O (R10147, EC 4.3.3.7). Catalysed by 4-hydroxy-tetrahydrodipicolinate synthase: dapA (ACK8NJ_06450).
  (2S,4S)-4-Hydroxy-2,3,4,5-tetrahydrodipicolinate => 2,3,4,5-Tetrahydrodipicolinate. 2,3,4,5-Tetrahydrodipicolinate + NAD+ + H2O <=> (2S,4S)-4-Hydroxy-2,3,4,5-tetrahydrodipicolinate + NADH + H+ (R04198, EC 1.17.1.8). Catalysed by 4-hydroxy-tetrahydrodipicolinate reductase: dapB (ACK8NJ_19710).
  (2S,4S)-4-Hydroxy-2,3,4,5-tetrahydrodipicolinate => 2,3,4,5-Tetrahydrodipicolinate. 2,3,4,5-Tetrahydrodipicolinate + NADP+ + H2O <=> (2S,4S)-4-Hydroxy-2,3,4,5-tetrahydrodipicolinate + NADPH + H+ (R04199, EC 1.17.1.8). Catalysed by 4-hydroxy-tetrahydrodipicolinate reductase: dapB.

## Other genes on the map
  asd (ACK8NJ_01465): aspartate-semialdehyde dehydrogenase [K00133; EC 1.2.1.11]
